Phenylalanine, tyrosine and tryptophan biosynthesis in Arabidopsis thaliana
Subsystem of Model Exported from COBRA Toolbox (emilpaulitz/PCM), a genome-scale metabolic model of Arabidopsis thaliana. It holds 14 reactions and 30 genes.

reaction | equation | compartment | EC | gene rule | PMID
chorismate pyruvate-lyase (amino-accepting; anthranilate-forming) | Ammonia + Chorismate ⇌ H2O, water + Pyruvate + H+, proton + Anthranilate | chloroplast | 4.1.3.27 | LOC110872707 or LOC110872909 or LOC110873291 or LOC110894629 or LOC110894970 | -
prephenate hydro-lyase (decarboxylating; phenylpyruvate-forming) | H+, proton + Prephenate ⇌ H2O, water + CO2, carbon dioxide + Phenylpyruvate | chloroplast | 4.2.1.91, 4.2.1.51 | lcl_NC_035439.2_prot_XP_021973436.1_2600 or lcl_NC_035446.2_prot_XP_022005735.1_3175 | -
L-Phenylalanine:2-oxoglutarate aminotransferase | alpha-Ketoglutarate, 2-Oxoglutarate + Phenylalanine ⇌ Glutamate + Phenylpyruvate | chloroplast | 2.6.1.1, 2.6.1.9 | lcl_NC_035434.2_prot_XP_022023098.1_2455 or lcl_NC_035445.2_prot_XP_022001100.1_2074 or lcl_NC_035445.2_prot_XP_022001101.1_2075 | -
(1S,2R)-1-C-(indol-3-yl)glycerol 3-phosphate D-glyceraldehyde-3-phosphate-lyase | Indoleglycerol phosphate ⇌ 2 H+, proton + Glyceraldehyde 3-phosphate + Indole | chloroplast | 4.2.1.20, 4.1.2.8 | (TSA1 and lcl_NC_035435.2_prot_XP_022028632.1_2889) or (TSA1 and lcl_NC_035435.2_prot_XP_022028632.1_2889) | -
N-(5-Phospho-beta-D-ribosyl)anthranilate ketol-isomerase | 3 H+, proton + N-(5-Phospho-D-ribosyl)anthranilate → 1-(2-Carboxyphenylamino)-1-deoxy-D-ribulose 5-phosphate | chloroplast | 5.3.1.24 | LOC110872730 | -
1-(2-Carboxyphenylamino)-1-deoxy-D-ribulose-5-phosphate carboxy-lyase(cyclizing) | 1-(2-Carboxyphenylamino)-1-deoxy-D-ribulose 5-phosphate → H2O, water + CO2, carbon dioxide + Indoleglycerol phosphate | chloroplast | 4.1.1.48 | LOC110889709 | -
L-serine hydro-lyase [adding 1-C-(indol-3-yl)glycerol 3-phosphate; L-tryptophan and glyceraldehyde-3-phosphate-forming] | Serine + Indoleglycerol phosphate → H2O, water + L-Tryptophan + 2 H+, proton + Glyceraldehyde 3-phosphate | chloroplast | 4.2.1.20 | (TSA1 and lcl_NC_035435.2_prot_XP_022028632.1_2889) or (TSA1 and lcl_NC_035435.2_prot_XP_022028632.1_2889) | -
AGN dehydratase | H+, proton + Arogenate → H2O, water + CO2, carbon dioxide + Phenylalanine | chloroplast | 4.2.1.91 | LOC110868551 or LOC110904216 or LOC110913020 or lcl_NC_035439.2_prot_XP_021973436.1_2600 or lcl_NC_035446.2_prot_XP_022005735.1_3175 | -
prephenate:NADP+ oxidoreductase(decarboxylating) | NADP+ + H+, proton + Prephenate → NADPH + CO2, carbon dioxide + 3-(4-Hydroxyphenyl)pyruvate | chloroplast | 1.3.1.13 | - | -
L-serine hydro-lyase (adding indole; L-tryptophan-forming) | Serine + Indole → H2O, water + L-Tryptophan | chloroplast | 4.2.1.20 | (TSA1 and lcl_NC_035435.2_prot_XP_022028632.1_2889) or (TSA1 and lcl_NC_035435.2_prot_XP_022028632.1_2889) | -
N-(5-Phospho-D-ribosyl)anthranilate:pyrophosphate phosphoribosyl-transferase | Diphosphate, Pyrophosphate + N-(5-Phospho-D-ribosyl)anthranilate ⇌ Anthranilate + 5-Phosphoribosyl 1-pyrophosphate | chloroplast | 2.4.2.18 | LOC110878045 or LOC110878315 | -
Chorismate pyruvate-lyase (amino-accepting) | Glutamine + Chorismate → Pyruvate + Glutamate + H+, proton + Anthranilate | chloroplast | 4.1.3.27 | (AT1G24807 and ASA2 and AT3G55870 and (lcl_NC_035440.2_prot_XP_021977506.1_1913 or lcl_NC_035440.2_prot_XP_021977507.1_1914)) or ((lcl_NC_035440.2_prot_XP_021977506.1_1913 or lcl_NC_035440.2_prot_XP_021977507.1_1914) and ASA2 and AT3G55870 and (lcl_NC_035440.2_prot_XP_021977506.1_1913 or lcl_NC_035440.2_prot_XP_021977507.1_1914)) or (ASB1 and ASA2 and AT3G55870 and (lcl_NC_035440.2_prot_XP_021977506.1_1913 or lcl_NC_035440.2_prot_XP_021977507.1_1914)) or (AT1G24807 and ASA2 and ASA1 and (lcl_NC_035440.2_prot_XP_021977506.1_1913 or lcl_NC_035440.2_prot_XP_021977507.1_1914)) or ((lcl_NC_035440.2_prot_XP_021977506.1_1913 or lcl_NC_035440.2_prot_XP_021977507.1_1914) and ASA2 and ASA1 and (lcl_NC_035440.2_prot_XP_021977506.1_1913 or lcl_NC_035440.2_prot_XP_021977507.1_1914)) or (ASB1 and ASA2 and ASA1 and (lcl_NC_035440.2_prot_XP_021977506.1_1913 or lcl_NC_035440.2_prot_XP_021977507.1_1914)) | -
Chorismate pyruvatemutase | Chorismate ⇌ Prephenate | chloroplast | 5.4.99.5 | LOC110868707 or LOC110903898 or LOC110912348 | -
L-arogenate:2-oxoglutarate aminotransferase | Oxaloacetate + Arogenate ⇌ Aspartate + Prephenate | chloroplast | 2.6.1.57, 2.6.1.78 | AAT | -